One subsystem of bin4.mdl (vicru93/Community-scale-metabolic-modelling-in-AD), a genome-scale metabolic model of an organism or community that the file does not name: 4 reactions and 1 gene.
The model file names no subsystems; reactions are grouped by the subsystem or pathway that their identifiers have in BiGG, VMH, KEGG or MetaCyc, so a group may be only a fragment of its pathway.

1. GTP 7,8-8,9-dihydrolase, EC 3.5.4.16
   H2O + GTP → Formate + H+ + 7,8-Dihydroneopterin 3'-triphosphate  (cytosol)
   Genes: bin4.fa_assembly.RAST.CDS.675

2. 1,4-dihydroxy-2-naphthoate octaprenyltransferase, EC 2.5.1.74
   1-4-Dihydroxy-2-naphthoate + Farnesylfarnesylgeraniol → CO2 + PPi + 2-Demethylmenaquinol 8  (cytosol)

3. 5-demethylubiquinone-8 methyltransferase, EC 2.1.1.64
   2-Octaprenyl-3-methyl-5-hydroxy-6-methoxy-1,4-benzoquinol + S-Adenosyl-L-methionine → S-Adenosyl-homocysteine + H+ + Ubiquinol-8  (cytosol)

4. 2-Octaprenyl-6-methoxy-benzoquinol methylase, EC 2.1.1.201
   S-Adenosyl-L-methionine + 2-Octaprenyl-6-methoxy-1,4-benzoquinol → S-Adenosyl-homocysteine + H+ + 2-Octaprenyl3-methyl-6-methoxy- 1,4-benzoquinol  (cytosol)

Subsystem: superpathway of chorismate metabolism